Pathway: Starch and sucrose metabolism - Streptomyces noursei NK660
KEGG pathway salu00500
Organism: Streptomyces noursei NK660 (Prokaryotes > Bacteria > Actinomycetota > Streptomyces)
The steps and any description are KEGG's general ones. This genome's genes are matched to them by orthology.
Class: Metabolism > Carbohydrate metabolism

Trehalose biosynthesis, D-glucose-1P => trehalose (module M00565, partly present)
1) D-Glucose 1-phosphate => ADP-glucose. Reaction R00948. No gene is listed for this step.
2) ADP-glucose => Amylose. Reaction R02421. No gene is listed for this step.
3) Amylose <=> Starch (R02110, EC 2.4.1.18). Catalysed by 1,4-alpha-glucan branching enzyme: DC74_5565.
4) Starch => Maltodextrin. Starch + n H2O <=> (n+1) Maltodextrin (R11261, EC 3.2.1.68). Catalysed by isoamylase: DC74_5574, DC74_6110.
5) Maltodextrin <=> 1-alpha-D-[(1->4)-alpha-D-Glucosyl](n-1)-alpha-D-glucopyranoside (R01824, EC 5.4.99.15). Catalysed by (1->4)-alpha-D-glucan 1-alpha-D-glucosylmutase: DC74_6108.
6) 1-alpha-D-[(1->4)-alpha-D-Glucosyl](n-1)-alpha-D-glucopyranoside => alpha,alpha-Trehalose. 1-alpha-D-[(1->4)-alpha-D-Glucosyl](n-1)-alpha-D-glucopyranoside + H2O <=> alpha,alpha-Trehalose + Maltodextrin (R11256, EC 3.2.1.141). Catalysed by maltooligosyltrehalose trehalohydrolase: DC74_6105.

Further reactions
* D-Glucose 1-phosphate => UDP-glucose. UTP + D-Glucose 1-phosphate <=> Diphosphate + UDP-glucose (R00289, EC 2.7.7.9). Catalysed by UTP--glucose-1-phosphate uridylyltransferase: DC74_3638.
* Starch => D-Glucose 1-phosphate. Starch + Orthophosphate <=> Amylose + D-Glucose 1-phosphate (R02111, EC 2.4.1.1). Catalysed by 4-alpha-glucanotransferase: DC74_3166; pullulanase: DC74_2710.
* D-Glucose 1-phosphate => CDP-glucose. CTP + D-Glucose 1-phosphate <=> Diphosphate + CDP-glucose (R00956, EC 2.7.7.33). Catalysed by glucose-1-phosphate cytidylyltransferase: DC74_1132.
* D-Glucose => D-Glucose 6-phosphate. ATP + D-Glucose <=> ADP + D-Glucose 6-phosphate (R00299, EC 2.7.1.2). Catalysed by glucokinase: DC74_2611, DC74_1823, DC74_4775, DC74_6433.
* alpha,alpha-Trehalose => D-Glucose. alpha,alpha-Trehalose + H2O <=> 2 D-Glucose (R00010, EC 3.2.1.28). Catalysed by alpha,alpha-trehalase: DC74_1001.
* D-Glucose 6-phosphate <=> D-Fructose 6-phosphate (R00771, EC 5.3.1.9). Catalysed by glucose-6-phosphate isomerase: DC74_2414.
* UDP-glucose + D-Glucose 6-phosphate => alpha,alpha'-Trehalose 6-phosphate. UDP-glucose + alpha-D-Glucose 6-phosphate <=> UDP + alpha,alpha'-Trehalose 6-phosphate (R02737, EC 2.4.1.15). Catalysed by trehalose 6-phosphate synthase: DC74_4781.
* alpha,alpha'-Trehalose 6-phosphate => alpha,alpha-Trehalose. alpha,alpha'-Trehalose 6-phosphate + H2O <=> alpha,alpha-Trehalose + Orthophosphate (R02778, EC 3.1.3.12). Catalysed by trehalose 6-phosphate phosphatase: DC74_4778.
* alpha,alpha-Trehalose => alpha,alpha'-Trehalose 6-phosphate. alpha,alpha-Trehalose + Protein N(pi)-phospho-L-histidine <=> alpha,alpha'-Trehalose 6-phosphate + Protein histidine (R02780, EC 2.7.1.201). Catalysed by sugar PTS system EIIA component: DC74_1677.
* alpha-Maltose 1-phosphate => Amylose. alpha-Maltose 1-phosphate + Amylose(n) <=> Orthophosphate + Amylose(n+2) (R09994, EC 2.4.99.16). Catalysed by starch synthase (maltosyl-transferring): DC74_5569.
* Cellobiose => D-Glucose. Cellobiose + H2O <=> 2 D-Glucose (R00306, EC 3.2.1.21). Catalysed by beta-glucosidase: DC74_6992, DC74_2885; beta-glucosidase: DC74_3064.
* 6-Phospho-beta-D-glucosyl-(1,4)-D-glucose => D-Glucose 6-phosphate + D-Glucose. 6-Phospho-beta-D-glucosyl-(1,4)-D-glucose + H2O <=> D-Glucose + D-Glucose 6-phosphate (R00839, EC 3.2.1.86). Catalysed by 6-phospho-beta-glucosidase: DC74_3071, DC74_3176.
* Cellulose => Cellodextrin. Cellulose + H2O <=> Cellulose + Cellodextrin (R11307, EC 3.2.1.4). Catalysed by endoglucanase: DC74_730.
* Cellodextrin => Cellobiose + D-Glucose. Cellodextrin + (n-2) H2O <=> (n-2) D-Glucose + Cellobiose (R02887, EC 3.2.1.21). Catalysed by beta-glucosidase: DC74_6992, DC74_2885; beta-glucosidase: DC74_3064.
* Cellodextrin <=> Cellobiose (R11308, EC 3.2.1.4). Catalysed by endoglucanase: DC74_730.
* Starch <=> Dextrin + Maltose (R02112, EC 3.2.1.1). Catalysed by alpha-amylase: DC74_6944; maltose alpha-D-glucosyltransferase / alpha-amylase: DC74_5568.
* Maltose => D-Glucose. Maltose + H2O <=> 2 D-Glucose (R00028, EC 3.2.1.20). Catalysed by alpha-glucosidase: DC74_2712, DC74_2716, DC74_7018, DC74_1681, DC74_6499.
* Maltose <=> alpha,alpha-Trehalose (R01557, EC 5.4.99.16). Catalysed by maltose alpha-D-glucosyltransferase / alpha-amylase: DC74_5568.
* Maltose => Maltose 6'-phosphate. Protein N(pi)-phospho-L-histidine + Maltose <=> Protein histidine + Maltose 6'-phosphate (R04111, EC 2.7.1.208). Catalysed by sugar PTS system EIIA component: DC74_1677.
* Maltose => D-Glucose + Amylose. Amylose + n D-Glucose <=> n Maltose (R05196, EC 2.4.1.25). Catalysed by 4-alpha-glucanotransferase: DC74_3166.
* Maltodextrin => Maltose. Maltodextrin + H2O <=> Maltose (R11262, EC 3.2.1.1). Catalysed by alpha-amylase: DC74_6944; maltose alpha-D-glucosyltransferase / alpha-amylase: DC74_5568.
* Sucrose => D-Glucose + D-Fructose. Sucrose + H2O <=> D-Fructose + D-Glucose (R00801, EC 3.2.1.20). Catalysed by alpha-glucosidase: DC74_2712, DC74_2716, DC74_7018, DC74_1681, DC74_6499.
* D-Fructose => D-Fructose 6-phosphate. ATP + D-Fructose <=> ADP + D-Fructose 6-phosphate (R00760, EC 2.7.1.4). Catalysed by fructokinase: DC74_2432.
* Sucrose => Sucrose 6-phosphate. Sucrose + Protein N(pi)-phospho-L-histidine <=> Sucrose 6-phosphate + Protein histidine (R00811, EC 2.7.1.211). Catalysed by sucrose PTS system EIIBCA or EIIBC component: DC74_4790.
* beta-D-Glucoside => D-Glucose. beta-D-Glucoside + H2O <=> D-Glucose + ROH (R03527, EC 3.2.1.21). Catalysed by beta-glucosidase: DC74_6992, DC74_2885; beta-glucosidase: DC74_3064.
